Chlorocyclohexane and chlorobenzene degradation in Citrobacter koseri (strain ATCC BAA-895 / CDC 4225-83 / SGSC4696)
Subsystem of Path2Models BMID000000141505, a genome-scale metabolic model of Citrobacter koseri (strain ATCC BAA-895 / CDC 4225-83 / SGSC4696). It holds 8 reactions and 2 genes.
The model assigns no subsystems; reactions are grouped by the KEGG pathway of their KEGG reaction, so a group may be only a fragment of its pathway. Arrows are two-way because the pipeline did not curate directions.

- H2O + trans-dienelactone <-> H(+) + maleylacetate in the intracellular. 4-carboxymethylenebut-2-en-4-olide lactonohydrolase (EC 3.1.1.45), encoded by CKO_RS00780 or yghX. KEGG R06838.
- H2O + 4-carboxylatomethylenebut-2-en-4-olide <-> H(+) + maleylacetate in the intracellular. 4-Carboxymethylenebut-2-en-4-olide lactonohydrolase (EC 3.1.1.45), encoded by CKO_RS00780 or yghX. KEGG R03893.
- H2O + 2,5-dichloro-trans-dienelactone <-> H(+) + 2,5-dichloro-4-oxohex-2-enedioate(2-) in the intracellular. 4-carboxymethylenebut-2-en-4-olide lactonohydrolase (EC 3.1.1.45), encoded by CKO_RS00780 or yghX. KEGG R06835.
- H2O + cis-2-chloro-4-carboxylatomethylenebut-2-en-1,4-olide <-> H(+) + 2-chloromaleylacetate in the intracellular. R05511 (EC 3.1.1.45), encoded by CKO_RS00780 or yghX. KEGG R05511.
- H2O + protoanemonin <-> H(+) + cis-Acetylacrylate in the intracellular. Protoanemonin lactonohydrolase (EC 3.1.1.45), encoded by CKO_RS00780 or yghX. KEGG R05510.
- H2O + 2,3,5-Trichlorodienelactone <-> H(+) + 2,3,5-trichloromaleylacetic acid in the intracellular. 2,3,5-trichlorodienelactone lactonohydrolase (EC 3.1.1.45), encoded by CKO_RS00780 or yghX. KEGG R09136.
- H(+) + 3-chloro-cis,cis-muconate(2-) <-> (2-chloro-5-oxo-2,5-dihydro-2-furyl)acetate in the intracellular. 2-Chloro-2,5-dihydro-5-oxofuran-2-acetate lyase (decyclizing) (EC 5.5.1.7), no gene assigned. KEGG R04259.
- 2 H(+) + 3-chloro-cis,cis-muconate(2-) <-> 4-chlorocatechol + dioxygen in the intracellular. R04258 (EC 1.13.11.1), no gene assigned. KEGG R04258.